One subsystem of SRR22360833_bin.1 (ParkinsonLab/Chicken_microbiome), a genome-scale metabolic model of an organism or community that the file does not name: 4 reactions and 1 gene.

1. 1,2-Ethanediol:NAD+ oxidoreductase, EC 1.1.1.77
   NAD + 1,2-Ethanediol ⇌ H+ + NADH + Glycolaldehyde  (cytosol)
   Genes: k141_136342_4696_3563

2. Propane-1,2-diol:NAD+ oxidoreductase, EC 1.1.1.77
   NAD + 1,2-Propanediol ⇌ H+ + NADH + L-Lactaldehyde  (cytosol)
   Genes: k141_136342_4696_3563

3. (S)-Propane-1,2-diol:NAD+ oxidoreductase, EC 1.1.1.77
   NAD + (2S)-propane-1,2-diol ⇌ H+ + NADH + L-Lactaldehyde  (cytosol)
   Genes: k141_136342_4696_3563

4. (R)-Propane-1,2-diol:NAD+ oxidoreductase, EC 1.1.1.77
   NAD + (R)-1,2-Propanediol ⇌ H+ + NADH + D-Lactaldehyde  (cytosol)
   Genes: k141_136342_4696_3563

Subsystem: ethylene glycol degradation